One subsystem of D3R19 (sirno/niche_expansion_data), a genome-scale metabolic model of an organism or community that the file does not name: 4 reactions and 3 genes.
The model file names no subsystems; reactions are grouped by the subsystem or pathway that their identifiers have in BiGG, VMH, KEGG or MetaCyc, so a group may be only a fragment of its pathway.

- DCMP + H+ + H2O <=> DUMP + Ammonium in the cytosol. DCMP deaminase (EC 3.5.4.12), encoded by SEED_fig_6666666_289145_peg_3287.
- Cytidine + ITP => CMP + H+ + IDP in the cytosol. ITP:cytidine 5'-phosphotransferase (EC 2.7.1.48), encoded by SEED_fig_6666666_289145_peg_1106.
- H+ + IDP + Phosphoenolpyruvate => ITP + Pyruvate in the cytosol. Pyruvate kinase(5) (EC 2.7.1.40), encoded by SEED_fig_6666666_289145_peg_1601.
- ITP + Uridine => H+ + IDP + UMP in the cytosol. Uridine kinase (ITP:Uridine) (EC 2.7.1.48), encoded by SEED_fig_6666666_289145_peg_1106.

Subsystem: Pyrimidine metabolism